Fructose and Mannose metabolism in Homo sapiens
Subsystem of Genome-scale metabolic model for hepatocytes, iHepatocytes2322 (SysBioChalmers/EnzymeConstrained_humanModels), a genome-scale metabolic model of Homo sapiens. It holds 4 reactions and 10 genes.

reaction | equation | compartment | EC | gene rule | PMID
HMR_0454 | ATP_C10H16N5O13P3 + glyceraldehyde_C3H6O3 => ADP_C10H15N5O10P2 + GAP_C3H7O6P | cytosol | 2.7.1.28 | - | -
HMR_4490 | ATP_C10H16N5O13P3 + mannose_C6H12O6 => ADP_C10H15N5O10P2 + mannose-6-phosphate_C6H13O9P | cytosol | 2.7.1.1 | (HKDC1) or (HK1) or (HK2) or (HK3) | -
HMR_4706 | fructose-2,6-bisphosphate_C6H14O12P2 + H2O_H2O => fructose-6-phosphate_C6H13O9P + Pi_H3PO4 | cytosol | 3.1.3.46, 3.1.3.11 | (TIGAR) or (PFKFB4) or (PFKFB2) or (PFKFB1) or (PFKFB3) | -
HMR_8768 | GDP-4-dehydro-6-deoxy-D-mannose_C16H23N5O15P2 + H+_H + NADPH_C21H30N7O17P3 => GDP-L-fucose_C16H25N5O15P2 + NADP+_C21H29N7O17P3 | cytosol | 1.1.1.271 | GFUS | -